Lipoic acid metabolism - Lysinibacillus sp. YS11
KEGG pathway lys00785
Organism: Lysinibacillus sp. YS11 (Prokaryotes > Bacteria > Bacilli > Lysinibacillus)
The steps and any description are KEGG's general ones. This genome's genes are matched to them by orthology.
Class: Metabolism > Metabolism of cofactors and vitamins

Pyruvate oxidation, pyruvate => acetyl-CoA (module M00307, complete in this genome)
(1) Pyruvate + Thiamin diphosphate => 2-(alpha-Hydroxyethyl)thiamine diphosphate. Pyruvate + Thiamin diphosphate <=> 2-(alpha-Hydroxyethyl)thiamine diphosphate + CO2 (R00014, EC 1.2.4.1). Catalysed by pyruvate dehydrogenase E1 component subunit alpha: pdhA (LBYS11_04100); pyruvate dehydrogenase E1 component subunit beta: LBYS11_04105.
(2) 2-(alpha-Hydroxyethyl)thiamine diphosphate + Enzyme N6-(lipoyl)lysine <=> [Dihydrolipoyllysine-residue acetyltransferase] S-acetyldihydrolipoyllysine + Thiamin diphosphate (R03270, EC 1.2.4.1). Catalysed by pyruvate dehydrogenase E1 component subunit alpha: pdhA; pyruvate dehydrogenase E1 component subunit beta: LBYS11_04105.
(3) [Dihydrolipoyllysine-residue acetyltransferase] S-acetyldihydrolipoyllysine => Acetyl-CoA + Enzyme N6-(dihydrolipoyl)lysine. Acetyl-CoA + Enzyme N6-(dihydrolipoyl)lysine <=> CoA + [Dihydrolipoyllysine-residue acetyltransferase] S-acetyldihydrolipoyllysine (R02569, EC 2.3.1.12). Catalysed by pyruvate dehydrogenase E2 component (dihydrolipoyllysine-residue acetyltransferase): LBYS11_04110.
* Alternative to steps 1-3: Pyruvate => Acetyl-CoA. Pyruvate + CoA + NAD+ <=> Acetyl-CoA + CO2 + NADH + H+ (R00209, EC 1.2.1.104). Catalysed by pyruvate dehydrogenase E1 component subunit alpha: pdhA; pyruvate dehydrogenase E1 component subunit beta: LBYS11_04105; dihydrolipoyl dehydrogenase: lpdA (LBYS11_03710), lpdA (LBYS11_04115), lpdA (LBYS11_14130); pyruvate dehydrogenase E2 component (dihydrolipoyllysine-residue acetyltransferase): LBYS11_04110.
(4) Enzyme N6-(dihydrolipoyl)lysine <=> Enzyme N6-(lipoyl)lysine. Enzyme N6-(dihydrolipoyl)lysine + NAD+ <=> Enzyme N6-(lipoyl)lysine + NADH + H+ (R07618, EC 1.8.1.4). Catalysed by dihydrolipoyl dehydrogenase: lpdA.

Glycine cleavage system (module M00621, complete in this genome)
(1) Glycine + Lipoylprotein <=> [Protein]-S8-aminomethyldihydrolipoyllysine + CO2 (R03425, EC 1.4.4.2). Catalysed by glycine cleavage system P protein (glycine dehydrogenase) subunit 1: LBYS11_13220, LBYS11_14445; glycine cleavage system P protein (glycine dehydrogenase) subunit 2: LBYS11_13215, LBYS11_14440.
(2) [Protein]-S8-aminomethyldihydrolipoyllysine + Tetrahydrofolate <=> Dihydrolipoylprotein + 5,10-Methylenetetrahydrofolate + Ammonia (R04125, EC 2.1.2.10). Catalysed by glycine cleavage system T protein (aminomethyltransferase): gcvT (LBYS11_14450).
(3) Dihydrolipoylprotein <=> Lipoylprotein. Dihydrolipoylprotein + NAD+ <=> Lipoylprotein + NADH + H+ (R03815, EC 1.8.1.4). Catalysed by dihydrolipoyl dehydrogenase: lpdA.
(4) From the substrate of step 2: Glycine + Tetrahydrofolate => Ammonia + 5,10-Methylenetetrahydrofolate. Glycine + Tetrahydrofolate + NAD+ <=> 5,10-Methylenetetrahydrofolate + Ammonia + CO2 + NADH + H+ (R01221, EC 1.4.1.27). Catalysed by glycine cleavage system P protein (glycine dehydrogenase) subunit 1: LBYS11_13220, LBYS11_14445; glycine cleavage system P protein (glycine dehydrogenase) subunit 2: LBYS11_13215, LBYS11_14440; dihydrolipoyl dehydrogenase: lpdA; glycine cleavage system T protein (aminomethyltransferase): gcvT; glycine cleavage system H protein: gcvH (LBYS11_18370).

Lipoic acid biosynthesis, animals and bacteria, octanoyl-ACP => dihydrolipoyl-H => dihydrolipoyl-E2 (module M00883, complete in this genome)
(1) Octanoyl-[acp] => [Glycine cleavage system H]-N6-octanoyl-L-lysine. Octanoyl-[acp] + Glycine cleavage system H <=> [Glycine cleavage system H]-N6-octanoyl-L-lysine + Acyl-carrier protein (R12428, EC 2.3.1.181). Catalysed by lipoyl(octanoyl) transferase: LBYS11_14375.
(2) [Glycine cleavage system H]-N6-octanoyl-L-lysine => Dihydrolipoylprotein. [Glycine cleavage system H]-N6-octanoyl-L-lysine + [Fe-S] cluster scaffold protein carrying a [4Fe-4S]2+ cluster + 2 S-Adenosyl-L-methionine + 2 Reduced [2Fe-2S] ferredoxin + 8 H+ <=> Dihydrolipoylprotein + [Fe-S] cluster scaffold protein + 2 Hydrogen sulfide + 4 Fe2+ + 2 L-Methionine + 2 5'-Deoxyadenosine + 2 Oxidized [2Fe-2S] ferredoxin (R12424, EC 2.8.1.8). Catalysed by lipoyl synthase: lipA (LBYS11_18200).
(3) Dihydrolipoylprotein => Enzyme N6-(dihydrolipoyl)lysine. Dihydrolipoylprotein + Lipoyl-carrier protein E2 <=> Glycine cleavage system H + Enzyme N6-(dihydrolipoyl)lysine (R12432, EC 2.3.1.204). Catalysed by lipoyl-[GcvH]:protein N-lipoyltransferase: LBYS11_02570.

Further reactions
* [Lipoyl-carrier protein E2]-N6-octanoyl-L-lysine => Enzyme N6-(dihydrolipoyl)lysine. [Lipoyl-carrier protein E2]-N6-octanoyl-L-lysine + [Fe-S] cluster scaffold protein carrying a [4Fe-4S]2+ cluster + 2 S-Adenosyl-L-methionine + 2 Reduced [2Fe-2S] ferredoxin + 8 H+ <=> Enzyme N6-(dihydrolipoyl)lysine + [Fe-S] cluster scaffold protein + 2 Hydrogen sulfide + 4 Fe2+ + 2 L-Methionine + 2 5'-Deoxyadenosine + 2 Oxidized [2Fe-2S] ferredoxin (R12423, EC 2.8.1.8). Catalysed by lipoyl synthase: lipA.
* Links Enzyme N6-(dihydrolipoyl)lysine + 2-Methylpropanoyl-CoA and [Dihydrolipoyllysine-residue (2-methylpropanoyl)transferase] S-(2-methylpropanoyl)dihydrolipoyllysine. 2-Methylpropanoyl-CoA + Enzyme N6-(dihydrolipoyl)lysine <=> CoA + [Dihydrolipoyllysine-residue (2-methylpropanoyl)transferase] S-(2-methylpropanoyl)dihydrolipoyllysine (R02662, EC 2.3.1.168). Catalysed by 2-oxoisovalerate dehydrogenase E2 component (dihydrolipoyl transacylase): LBYS11_14115.
* Links Enzyme N6-(dihydrolipoyl)lysine + (S)-2-Methylbutanoyl-CoA and [Dihydrolipoyllysine-residue (2-methylpropanoyl)transferase] S-(2-methylbutanoyl)dihydrolipoyllysine. (S)-2-Methylbutanoyl-CoA + Enzyme N6-(dihydrolipoyl)lysine <=> CoA + [Dihydrolipoyllysine-residue (2-methylpropanoyl)transferase] S-(2-methylbutanoyl)dihydrolipoyllysine (R03174, EC 2.3.1.168). Catalysed by 2-oxoisovalerate dehydrogenase E2 component (dihydrolipoyl transacylase): LBYS11_14115.
* Links Enzyme N6-(dihydrolipoyl)lysine + 3-Methylbutanoyl-CoA and [Dihydrolipoyllysine-residue (2-methylpropanoyl)transferase] S-(3-methylbutanoyl)dihydrolipoyllysine. 3-Methylbutanoyl-CoA + Enzyme N6-(dihydrolipoyl)lysine <=> CoA + [Dihydrolipoyllysine-residue (2-methylpropanoyl)transferase] S-(3-methylbutanoyl)dihydrolipoyllysine (R04097, EC 2.3.1.168). Catalysed by 2-oxoisovalerate dehydrogenase E2 component (dihydrolipoyl transacylase): LBYS11_14115.
* 2-Oxoglutarate + Thiamin diphosphate => 3-Carboxy-1-hydroxypropyl-ThPP. 2-Oxoglutarate + Thiamin diphosphate <=> 3-Carboxy-1-hydroxypropyl-ThPP + CO2 (R00621, EC 1.2.4.2). Catalysed by 2-oxoglutarate dehydrogenase E1 component: LBYS11_10820.
* 3-Carboxy-1-hydroxypropyl-ThPP + Enzyme N6-(lipoyl)lysine <=> [Dihydrolipoyllysine-residue succinyltransferase] S-succinyldihydrolipoyllysine + Thiamin diphosphate (R03316, EC 1.2.4.2). Catalysed by 2-oxoglutarate dehydrogenase E1 component: LBYS11_10820.
* Links Thiamin diphosphate + 3-Methyl-2-oxobutanoic acid and 2-Methyl-1-hydroxypropyl-ThPP. 3-Methyl-2-oxobutanoic acid + Thiamin diphosphate <=> 2-Methyl-1-hydroxypropyl-ThPP + CO2 (R07599, EC 1.2.4.4). Catalysed by 2-oxoisovalerate dehydrogenase E1 component subunit alpha: LBYS11_14125; 2-oxoisovalerate dehydrogenase E1 component subunit beta: LBYS11_14120.
* Links 2-Methyl-1-hydroxypropyl-ThPP + Enzyme N6-(lipoyl)lysine and Thiamin diphosphate + [Dihydrolipoyllysine-residue (2-methylpropanoyl)transferase] S-(2-methylpropanoyl)dihydrolipoyllysine. 2-Methyl-1-hydroxypropyl-ThPP + Enzyme N6-(lipoyl)lysine <=> [Dihydrolipoyllysine-residue (2-methylpropanoyl)transferase] S-(2-methylpropanoyl)dihydrolipoyllysine + Thiamin diphosphate (R07600, EC 1.2.4.4). Catalysed by 2-oxoisovalerate dehydrogenase E1 component subunit alpha: LBYS11_14125; 2-oxoisovalerate dehydrogenase E1 component subunit beta: LBYS11_14120.
* Links Thiamin diphosphate + 4-Methyl-2-oxopentanoate and 3-Methyl-1-hydroxybutyl-ThPP. 4-Methyl-2-oxopentanoate + Thiamin diphosphate <=> 3-Methyl-1-hydroxybutyl-ThPP + CO2 (R07601, EC 1.2.4.4). Catalysed by 2-oxoisovalerate dehydrogenase E1 component subunit alpha: LBYS11_14125; 2-oxoisovalerate dehydrogenase E1 component subunit beta: LBYS11_14120.
* Links 3-Methyl-1-hydroxybutyl-ThPP + Enzyme N6-(lipoyl)lysine and Thiamin diphosphate + [Dihydrolipoyllysine-residue (2-methylpropanoyl)transferase] S-(3-methylbutanoyl)dihydrolipoyllysine. 3-Methyl-1-hydroxybutyl-ThPP + Enzyme N6-(lipoyl)lysine <=> [Dihydrolipoyllysine-residue (2-methylpropanoyl)transferase] S-(3-methylbutanoyl)dihydrolipoyllysine + Thiamin diphosphate (R07602, EC 1.2.4.4). Catalysed by 2-oxoisovalerate dehydrogenase E1 component subunit alpha: LBYS11_14125; 2-oxoisovalerate dehydrogenase E1 component subunit beta: LBYS11_14120.
* Links Thiamin diphosphate + (S)-3-Methyl-2-oxopentanoic acid and 2-Methyl-1-hydroxybutyl-ThPP. (S)-3-Methyl-2-oxopentanoic acid + Thiamin diphosphate <=> 2-Methyl-1-hydroxybutyl-ThPP + CO2 (R07603, EC 1.2.4.4). Catalysed by 2-oxoisovalerate dehydrogenase E1 component subunit alpha: LBYS11_14125; 2-oxoisovalerate dehydrogenase E1 component subunit beta: LBYS11_14120.
* Links 2-Methyl-1-hydroxybutyl-ThPP + Enzyme N6-(lipoyl)lysine and Thiamin diphosphate + [Dihydrolipoyllysine-residue (2-methylpropanoyl)transferase] S-(2-methylbutanoyl)dihydrolipoyllysine. 2-Methyl-1-hydroxybutyl-ThPP + Enzyme N6-(lipoyl)lysine <=> [Dihydrolipoyllysine-residue (2-methylpropanoyl)transferase] S-(2-methylbutanoyl)dihydrolipoyllysine + Thiamin diphosphate (R07604, EC 1.2.4.4). Catalysed by 2-oxoisovalerate dehydrogenase E1 component subunit alpha: LBYS11_14125; 2-oxoisovalerate dehydrogenase E1 component subunit beta: LBYS11_14120.
* [Dihydrolipoyllysine-residue succinyltransferase] S-glutaryldihydrolipoyllysine => Enzyme N6-(dihydrolipoyl)lysine + Glutaryl-CoA. Glutaryl-CoA + Enzyme N6-(dihydrolipoyl)lysine <=> CoA + [Dihydrolipoyllysine-residue succinyltransferase] S-glutaryldihydrolipoyllysine (R02571, EC 2.3.1.61). Catalysed by 2-oxoglutarate dehydrogenase E2 component (dihydrolipoamide succinyltransferase): LBYS11_10825.
* [Dihydrolipoyllysine-residue succinyltransferase] S-succinyldihydrolipoyllysine => Succinyl-CoA + Enzyme N6-(dihydrolipoyl)lysine. Succinyl-CoA + Enzyme N6-(dihydrolipoyl)lysine <=> CoA + [Dihydrolipoyllysine-residue succinyltransferase] S-succinyldihydrolipoyllysine (R02570, EC 2.3.1.61). Catalysed by 2-oxoglutarate dehydrogenase E2 component (dihydrolipoamide succinyltransferase): LBYS11_10825.
* (R)-Lipoate => Lipoyl-AMP. ATP + (R)-Lipoate <=> Diphosphate + Lipoyl-AMP (R07770, EC 6.3.1.20). Catalysed by lipoate---protein ligase: LBYS11_19020.
* Octanoic acid => [Lipoyl-carrier protein E2]-N6-octanoyl-L-lysine. ATP + Octanoic acid + Lipoyl-carrier protein E2 <=> [Lipoyl-carrier protein E2]-N6-octanoyl-L-lysine + AMP + Diphosphate (R12429, EC 6.3.1.20). Catalysed by lipoate---protein ligase: LBYS11_19020.
* (R)-Lipoate => Lipoylprotein. ATP + (R)-Lipoate + Glycine cleavage system H <=> Lipoylprotein + AMP + Diphosphate (R12433, EC 6.3.1.20). Catalysed by lipoate---protein ligase: LBYS11_19020.
* Dihydrolipoate => Dihydrolipoyl-AMP. ATP + Dihydrolipoate <=> Dihydrolipoyl-AMP + Diphosphate (R12434). Catalysed by lipoate---protein ligase: LBYS11_19020.
* (R)-Lipoate => Enzyme N6-(lipoyl)lysine. ATP + (R)-Lipoate + Lipoyl-carrier protein E2 <=> Enzyme N6-(lipoyl)lysine + AMP + Diphosphate (R12449, EC 6.3.1.20). Catalysed by lipoate---protein ligase: LBYS11_19020.

Modules complete in this genome
* Glycine cleavage system (M00621)
* Pyruvate oxidation, pyruvate => acetyl-CoA (M00307)
* Lipoic acid biosynthesis, animals and bacteria, octanoyl-ACP => dihydrolipoyl-H => dihydrolipoyl-E2 (M00883)
